One subsystem of Serratia_liquefaciens_S45_bc45_testmultiplegenomes (TheMEMOLab/SalmonMicrobialGenomeAtlas_SMGA), a genome-scale metabolic model of Serratia liquefaciens: 160 reactions and 32 genes (part 1 of 2).

- 1,2-Diacyl-sn-glycerol (didodecanoyl, n-C12:0) + ATP => ADP + H+ + 1,2-didodecanoyl-sn-glycerol 3-phosphate in the cytosol. diacylglycerol kinase (n-C12:0), encoded by Serratia_liquefaciens_S45_bc45__testmultiplegenomes.RAST.CDS.2395 or Serratia_liquefaciens_S45_bc45__testmultiplegenomes.RAST.CDS.3896.
- CTP + H+ + 1,2-didodecanoyl-sn-glycerol 3-phosphate => CDP-1,2-didodecanoylglycerol + Diphosphate in the cytosol. CDP-diacylglycerol synthetase (n-C12:0) (EC 2.7.7.41), encoded by Serratia_liquefaciens_S45_bc45__testmultiplegenomes.RAST.CDS.3027.
- CDP-1,2-didodecanoylglycerol + H2O => CMP + 2 H+ + 1,2-didodecanoyl-sn-glycerol 3-phosphate in the cytosol. CDP-Diacylglycerol pyrophostatase (n-C12:0) (EC 3.6.1.26), encoded by Serratia_liquefaciens_S45_bc45__testmultiplegenomes.RAST.CDS.2112.
- CDP-1,2-didodecanoylglycerol + Glycerol 3-phosphate => CMP + H+ + Phosphatidylglycerophosphate (didodecanoyl, n-C12:0) in the cytosol. Phosphatidylglycerol synthase (n-C12:0) (EC 2.7.8.5), encoded by Serratia_liquefaciens_S45_bc45__testmultiplegenomes.RAST.CDS.5335.
- H2O + Phosphatidylglycerophosphate (didodecanoyl, n-C12:0) => Phosphatidylglycerol (didodecanoyl, n-C12:0) + phosphate in the cytosol. phosphatidylglycerol phosphate phosphatase (n-C14:0) (EC 3.1.3.27), encoded by Serratia_liquefaciens_S45_bc45__testmultiplegenomes.RAST.CDS.833 or Serratia_liquefaciens_S45_bc45__testmultiplegenomes.RAST.CDS.4373.
- CDP-1,2-didodecanoylglycerol + L-serine => CMP + H+ + phosphatidylserine (didodecanoyl, n-C12:0) in the cytosol. Phosphatidylserine syntase (n-C12:0) (EC 2.7.8.8), encoded by Serratia_liquefaciens_S45_bc45__testmultiplegenomes.RAST.CDS.3065.
- H+ + phosphatidylserine (didodecanoyl, n-C12:0) => CO2 + phosphatidylethanolamine (didodecanoyl, n-C12:0) in the cytosol. Phosphatidylserine decarboxylase (n-C12:0) (EC 4.1.1.65), encoded by Serratia_liquefaciens_S45_bc45__testmultiplegenomes.RAST.CDS.1567 or Serratia_liquefaciens_S45_bc45__testmultiplegenomes.RAST.CDS.794.
- 1,2-Diacyl-sn-glycerol (ditetradecanoyl, n-C14:0) + ATP => ADP + H+ + 1,2-ditetradecanoyl-sn-glycerol 3-phosphate in the cytosol. diacylglycerol kinase (n-C14:0), encoded by Serratia_liquefaciens_S45_bc45__testmultiplegenomes.RAST.CDS.3896 or Serratia_liquefaciens_S45_bc45__testmultiplegenomes.RAST.CDS.2395.
- CTP + H+ + 1,2-ditetradecanoyl-sn-glycerol 3-phosphate => CDP-1,2-ditetradecanoylglycerol + Diphosphate in the cytosol. CDP-diacylglycerol synthetase (n-C14:0) (EC 2.7.7.41), encoded by Serratia_liquefaciens_S45_bc45__testmultiplegenomes.RAST.CDS.3027.
- CDP-1,2-ditetradecanoylglycerol + H2O => CMP + 2 H+ + 1,2-ditetradecanoyl-sn-glycerol 3-phosphate in the cytosol. CDP-Diacylglycerol pyrophostatase (n-C14:0) (EC 3.6.1.26), encoded by Serratia_liquefaciens_S45_bc45__testmultiplegenomes.RAST.CDS.2112.
- CDP-1,2-ditetradecanoylglycerol + Glycerol 3-phosphate => CMP + H+ + Phosphatidylglycerophosphate (ditetradecanoyl, n-C14:0) in the cytosol. Phosphatidylglycerol synthase (n-C14:0), encoded by Serratia_liquefaciens_S45_bc45__testmultiplegenomes.RAST.CDS.5335.
- H2O + Phosphatidylglycerophosphate (ditetradecanoyl, n-C14:0) => Phosphatidylglycerol (ditetradecanoyl, n-C14:0) + phosphate in the cytosol. phosphatidylglycerol phosphate phosphatase (n-C14:0), encoded by Serratia_liquefaciens_S45_bc45__testmultiplegenomes.RAST.CDS.833 or Serratia_liquefaciens_S45_bc45__testmultiplegenomes.RAST.CDS.4373.
- CDP-1,2-ditetradecanoylglycerol + L-serine => CMP + H+ + phosphatidylserine (ditetradecanoyl, n-C14:0) in the cytosol. Phosphatidylserine syntase (n-C14:0), encoded by Serratia_liquefaciens_S45_bc45__testmultiplegenomes.RAST.CDS.3065.
- H+ + phosphatidylserine (ditetradecanoyl, n-C14:0) => CO2 + phosphatidylethanolamine (ditetradecanoyl, n-C14:0) in the cytosol. Phosphatidylserine decarboxylase (n-C14:0), encoded by Serratia_liquefaciens_S45_bc45__testmultiplegenomes.RAST.CDS.1567 or Serratia_liquefaciens_S45_bc45__testmultiplegenomes.RAST.CDS.794.
- 1,2-Diacyl-sn-glycerol (ditetradec-7-enoyl, n-C14:1) + ATP => ADP + H+ + 1,2-ditetradec-7-enoyl-sn-glycerol 3-phosphate in the cytosol. diacylglycerol kinase (n-C14:1), encoded by Serratia_liquefaciens_S45_bc45__testmultiplegenomes.RAST.CDS.2395 or Serratia_liquefaciens_S45_bc45__testmultiplegenomes.RAST.CDS.3896.
- CTP + H+ + 1,2-ditetradec-7-enoyl-sn-glycerol 3-phosphate => CDP-1,2-ditetradec-7-enoylglycerol + Diphosphate in the cytosol. CDP-diacylglycerol synthetase (n-C14:1) (EC 2.7.7.41), encoded by Serratia_liquefaciens_S45_bc45__testmultiplegenomes.RAST.CDS.3027.
- CDP-1,2-ditetradec-7-enoylglycerol + H2O => CMP + 2 H+ + 1,2-ditetradec-7-enoyl-sn-glycerol 3-phosphate in the cytosol. CDP-Diacylglycerol pyrophostatase (n-C14:1) (EC 3.6.1.26), encoded by Serratia_liquefaciens_S45_bc45__testmultiplegenomes.RAST.CDS.2112.
- CDP-1,2-ditetradec-7-enoylglycerol + Glycerol 3-phosphate => CMP + H+ + Phosphatidylglycerophosphate (ditetradec-7-enoyl, n-C14:1) in the cytosol. Phosphatidylglycerol synthase (n-C14:1), encoded by Serratia_liquefaciens_S45_bc45__testmultiplegenomes.RAST.CDS.5335.
- H2O + Phosphatidylglycerophosphate (ditetradec-7-enoyl, n-C14:1) => Phosphatidylglycerol (ditetradec-7-enoyl, n-C14:1) + phosphate in the cytosol. phosphatidylglycerol phosphate phosphatase (n-C14:1), encoded by Serratia_liquefaciens_S45_bc45__testmultiplegenomes.RAST.CDS.833 or Serratia_liquefaciens_S45_bc45__testmultiplegenomes.RAST.CDS.4373.
- CDP-1,2-ditetradec-7-enoylglycerol + L-serine => CMP + H+ + phosphatidylserine (ditetradec-7-enoyl, n-C14:1) in the cytosol. Phosphatidylserine syntase (n-C14:1), encoded by Serratia_liquefaciens_S45_bc45__testmultiplegenomes.RAST.CDS.3065.
- H+ + phosphatidylserine (ditetradec-7-enoyl, n-C14:1) => CO2 + phosphatidylethanolamine (ditetradec-7-enoyl, n-C14:1) in the cytosol. Phosphatidylserine decarboxylase (n-C14:1), encoded by Serratia_liquefaciens_S45_bc45__testmultiplegenomes.RAST.CDS.794 or Serratia_liquefaciens_S45_bc45__testmultiplegenomes.RAST.CDS.1567.
- 1,2-Diacyl-sn-glycerol (dihexadecanoyl, n-C16:0) + ATP => ADP + H+ + 1,2-dihexadecanoyl-sn-glycerol 3-phosphate in the cytosol. diacylglycerol kinase (n-C16:0) (EC 2.7.1.107), encoded by Serratia_liquefaciens_S45_bc45__testmultiplegenomes.RAST.CDS.2395 or Serratia_liquefaciens_S45_bc45__testmultiplegenomes.RAST.CDS.3896.
- CTP + H+ + 1,2-dihexadecanoyl-sn-glycerol 3-phosphate => CDP-1,2-dihexadecanoylglycerol + Diphosphate in the cytosol. CDP-diacylglycerol synthetase (n-C16:0) (EC 2.7.7.41), encoded by Serratia_liquefaciens_S45_bc45__testmultiplegenomes.RAST.CDS.3027.
- CDP-1,2-dihexadecanoylglycerol + H2O => CMP + 2 H+ + 1,2-dihexadecanoyl-sn-glycerol 3-phosphate in the cytosol. CDP-Diacylglycerol pyrophostatase (n-C16:0) (EC 3.6.1.26), encoded by Serratia_liquefaciens_S45_bc45__testmultiplegenomes.RAST.CDS.2112.
- CDP-1,2-dihexadecanoylglycerol + Glycerol 3-phosphate => CMP + H+ + Phosphatidylglycerophosphate (dihexadecanoyl, n-C16:0) in the cytosol. Phosphatidylglycerol synthase (n-C16:0) (EC 2.7.8.5), encoded by Serratia_liquefaciens_S45_bc45__testmultiplegenomes.RAST.CDS.5335.
- H2O + Phosphatidylglycerophosphate (dihexadecanoyl, n-C16:0) => Phosphatidylglycerol (dihexadecanoyl, n-C16:0) + phosphate in the cytosol. phosphatidylglycerol phosphate phosphatase (n-C16:0) (EC 3.1.3.27), encoded by Serratia_liquefaciens_S45_bc45__testmultiplegenomes.RAST.CDS.833 or Serratia_liquefaciens_S45_bc45__testmultiplegenomes.RAST.CDS.4373.
- CDP-1,2-dihexadecanoylglycerol + L-serine => CMP + H+ + phosphatidylserine (dihexadecanoyl, n-C16:0) in the cytosol. Phosphatidylserine syntase (n-C16:0) (EC 2.7.8.8), encoded by Serratia_liquefaciens_S45_bc45__testmultiplegenomes.RAST.CDS.3065.
- H+ + phosphatidylserine (dihexadecanoyl, n-C16:0) => CO2 + phosphatidylethanolamine (dihexadecanoyl, n-C16:0) in the cytosol. Phosphatidylserine decarboxylase (n-C16:0) (EC 4.1.1.65), encoded by Serratia_liquefaciens_S45_bc45__testmultiplegenomes.RAST.CDS.1567 or Serratia_liquefaciens_S45_bc45__testmultiplegenomes.RAST.CDS.794.
- 1,2-Diacyl-sn-glycerol (dihexadec-9-enoyl, n-C16:1) + ATP => ADP + H+ + 1,2-dihexadec-9-enoyl-sn-glycerol 3-phosphate in the cytosol. diacylglycerol kinase (n-C16:1), encoded by Serratia_liquefaciens_S45_bc45__testmultiplegenomes.RAST.CDS.3896 or Serratia_liquefaciens_S45_bc45__testmultiplegenomes.RAST.CDS.2395.
- CTP + H+ + 1,2-dihexadec-9-enoyl-sn-glycerol 3-phosphate => CDP-1,2-dihexadec-9-enoylglycerol + Diphosphate in the cytosol. CDP-diacylglycerol synthetase (n-C16:1) (EC 2.7.7.41), encoded by Serratia_liquefaciens_S45_bc45__testmultiplegenomes.RAST.CDS.3027.
- CDP-1,2-dihexadec-9-enoylglycerol + H2O => CMP + 2 H+ + 1,2-dihexadec-9-enoyl-sn-glycerol 3-phosphate in the cytosol. CDP-Diacylglycerol pyrophostatase (n-C16:1) (EC 3.6.1.26), encoded by Serratia_liquefaciens_S45_bc45__testmultiplegenomes.RAST.CDS.2112.
- CDP-1,2-dihexadec-9-enoylglycerol + Glycerol 3-phosphate => CMP + H+ + Phosphatidylglycerophosphate (dihexadec-9-enoyl, n-C16:1) in the cytosol. Phosphatidylglycerol synthase (n-C16:1) (EC 2.7.8.5), encoded by Serratia_liquefaciens_S45_bc45__testmultiplegenomes.RAST.CDS.5335.
- H2O + Phosphatidylglycerophosphate (dihexadec-9-enoyl, n-C16:1) => Phosphatidylglycerol (dihexadec-9-enoyl, n-C16:1) + phosphate in the cytosol. phosphatidylglycerol phosphate phosphatase (n-C16:1) (EC 3.1.3.27), encoded by Serratia_liquefaciens_S45_bc45__testmultiplegenomes.RAST.CDS.833 or Serratia_liquefaciens_S45_bc45__testmultiplegenomes.RAST.CDS.4373.
- CDP-1,2-dihexadec-9-enoylglycerol + L-serine => CMP + H+ + phosphatidylserine (dihexadec-9-enoyl, n-C16:1) in the cytosol. Phosphatidylserine syntase (n-C16:1) (EC 2.7.8.8), encoded by Serratia_liquefaciens_S45_bc45__testmultiplegenomes.RAST.CDS.3065.
- H+ + phosphatidylserine (dihexadec-9-enoyl, n-C16:1) => CO2 + phosphatidylethanolamine (dihexadec-9enoyl, n-C16:1) in the cytosol. Phosphatidylserine decarboxylase (n-C16:1) (EC 4.1.1.65), encoded by Serratia_liquefaciens_S45_bc45__testmultiplegenomes.RAST.CDS.794 or Serratia_liquefaciens_S45_bc45__testmultiplegenomes.RAST.CDS.1567.
- 1,2-Diacyl-sn-glycerol (dioctadecanoyl, n-C18:0) + ATP => ADP + H+ + 1,2-dioctadecanoyl-sn-glycerol 3-phosphate in the cytosol. diacylglycerol kinase (n-C18:0), encoded by Serratia_liquefaciens_S45_bc45__testmultiplegenomes.RAST.CDS.2395 or Serratia_liquefaciens_S45_bc45__testmultiplegenomes.RAST.CDS.3896.
- CTP + H+ + 1,2-dioctadecanoyl-sn-glycerol 3-phosphate => CDP-1,2-dioctadecanoylglycerol + Diphosphate in the cytosol. CDP-diacylglycerol synthetase (n-C18:0) (EC 2.7.7.41), encoded by Serratia_liquefaciens_S45_bc45__testmultiplegenomes.RAST.CDS.3027.
- CDP-1,2-dioctadecanoylglycerol + H2O => CMP + 2 H+ + 1,2-dioctadecanoyl-sn-glycerol 3-phosphate in the cytosol. CDP-Diacylglycerol pyrophostatase (n-C18:0) (EC 3.6.1.26), encoded by Serratia_liquefaciens_S45_bc45__testmultiplegenomes.RAST.CDS.2112.
- H2O + 1,2-dioctadecanoyl-sn-glycerol 3-phosphate => 2-octadecanoyl-sn-glycerol 3-phosphate + octadecanoate (n-C18:0) in the cytosol. Phospholipase A1 (phosphatidate, n-C18:0), encoded by Serratia_liquefaciens_S45_bc45__testmultiplegenomes.RAST.CDS.1728.
- 2-octadecanoyl-sn-glycerol 3-phosphate + H2O => Glycerol 3-phosphate + 2 H+ + octadecanoate (n-C18:0) in the cytosol. Lysophospholipase L2 (2-acylglycerophosphotidate, n-C18:0) (EC 3.1.1.5), encoded by Serratia_liquefaciens_S45_bc45__testmultiplegenomes.RAST.CDS.1723.
- Dodecanoyl-ACP (n-C12:0ACP) + Glycerol 3-phosphate => 1-acyl-sn-glycerol 3-phosphate(2-) + acyl carrier protein in the cytosol. glycerol-3-phosphate acyltransferase (C12:0) (EC 2.3.1.15), encoded by Serratia_liquefaciens_S45_bc45__testmultiplegenomes.RAST.CDS.2394 or (Serratia_liquefaciens_S45_bc45__testmultiplegenomes.RAST.CDS.1031 or Serratia_liquefaciens_S45_bc45__testmultiplegenomes.RAST.CDS.3890 or Serratia_liquefaciens_S45_bc45__testmultiplegenomes.RAST.CDS.1030 or Serratia_liquefaciens_S45_bc45__testmultiplegenomes.RAST.CDS.5269).
- 1-acyl-sn-glycerol 3-phosphate(2-) + H2O => laurate + Glycerol 3-phosphate + H+ in the cytosol. Lysophospholipase L1 (2-acylglycerophosphotidate, n-C12:0), encoded by Serratia_liquefaciens_S45_bc45__testmultiplegenomes.RAST.CDS.1723.
- Glycerol 3-phosphate + Myristoyl-ACP (n-C14:0ACP) => 1-tetradecanoyl-sn-glycerol 3-phosphate + acyl carrier protein in the cytosol. glycerol-3-phosphate acyltransferase (C14:0) (EC 2.3.1.15), encoded by Serratia_liquefaciens_S45_bc45__testmultiplegenomes.RAST.CDS.2394.
- 1-tetradecanoyl-sn-glycerol 3-phosphate + Myristoyl-ACP (n-C14:0ACP) => acyl carrier protein + 1,2-ditetradecanoyl-sn-glycerol 3-phosphate in the cytosol. 1-tetradecanoyl-sn-glycerol 3-phosphate O-acyltransferase (n-C14:0) (EC 2.3.1.51), encoded by Serratia_liquefaciens_S45_bc45__testmultiplegenomes.RAST.CDS.2672.
- CoA + Palmitoyl-ACP (n-C16:0ACP) <=> acyl carrier protein + Palmitoyl-CoA (n-C16:0CoA) in the cytosol. hexadecanoyl-ACP[acyl-carrier-protein] transferase, encoded by Serratia_liquefaciens_S45_bc45__testmultiplegenomes.RAST.CDS.5272.
- CoA + Octadecanoyl-ACP (n-C18:0ACP) <=> acyl carrier protein + Stearoyl-CoA (n-C18:0CoA) in the cytosol. stearyl-ACP[acyl-carrier-protein] transferase, encoded by Serratia_liquefaciens_S45_bc45__testmultiplegenomes.RAST.CDS.5272.
- CoA + Myristoyl-ACP (n-C14:0ACP) <=> acyl carrier protein + Tetradecanoyl-CoA (n-C14:0CoA) in the cytosol. tetradecanoyl-ACP[acyl-carrier-protein] transferase, encoded by Serratia_liquefaciens_S45_bc45__testmultiplegenomes.RAST.CDS.5272.
- 1-tetradecanoyl-sn-glycerol 3-phosphate + H2O => Glycerol 3-phosphate + H+ + tetradecanoate (n-C14:0) in the cytosol. Lysophospholipase L1 (2-acylglycerophosphotidate, n-C14:0), encoded by Serratia_liquefaciens_S45_bc45__testmultiplegenomes.RAST.CDS.1723.
- Glycerol 3-phosphate + cis-tetradec-7-enoyl-[acyl-carrier protein] (n-C14:1) => 1-tetradec-7-enoyl-sn-glycerol 3-phosphate + acyl carrier protein in the cytosol. glycerol-3-phosphate acyltransferase (C14:1) (EC 2.3.1.15), encoded by Serratia_liquefaciens_S45_bc45__testmultiplegenomes.RAST.CDS.2394 or (Serratia_liquefaciens_S45_bc45__testmultiplegenomes.RAST.CDS.1030 or Serratia_liquefaciens_S45_bc45__testmultiplegenomes.RAST.CDS.5269 or Serratia_liquefaciens_S45_bc45__testmultiplegenomes.RAST.CDS.1031 or Serratia_liquefaciens_S45_bc45__testmultiplegenomes.RAST.CDS.3890).
- 1-tetradec-7-enoyl-sn-glycerol 3-phosphate + H2O => Glycerol 3-phosphate + H+ + tetradecenoate (n-C14:1) in the cytosol. Lysophospholipase L1 (2-acylglycerophosphotidate, n-C14:1), encoded by Serratia_liquefaciens_S45_bc45__testmultiplegenomes.RAST.CDS.1723.
- Glycerol 3-phosphate + Palmitoyl-ACP (n-C16:0ACP) => 1-hexadecanoyl-sn-glycerol 3-phosphate + acyl carrier protein in the cytosol. glycerol-3-phosphate acyltransferase (C16:0) (EC 2.3.1.15), encoded by Serratia_liquefaciens_S45_bc45__testmultiplegenomes.RAST.CDS.2394 or (Serratia_liquefaciens_S45_bc45__testmultiplegenomes.RAST.CDS.3890 or Serratia_liquefaciens_S45_bc45__testmultiplegenomes.RAST.CDS.1031 or Serratia_liquefaciens_S45_bc45__testmultiplegenomes.RAST.CDS.5269 or Serratia_liquefaciens_S45_bc45__testmultiplegenomes.RAST.CDS.1030).
- 1-hexadecanoyl-sn-glycerol 3-phosphate + H2O => Glycerol 3-phosphate + H+ + Hexadecanoate (n-C16:0) in the cytosol. Lysophospholipase L1 (2-acylglycerophosphotidate, n-C16:0), encoded by Serratia_liquefaciens_S45_bc45__testmultiplegenomes.RAST.CDS.1723.
- Glycerol 3-phosphate + cis-hexadec-9-enoyl-[acyl-carrier protein] (n-C16:1) => 1-hexadec-9-enoyl-sn-glycerol 3-phosphate + acyl carrier protein in the cytosol. glycerol-3-phosphate acyltransferase (C16:1) (EC 2.3.1.15), encoded by Serratia_liquefaciens_S45_bc45__testmultiplegenomes.RAST.CDS.2394.
- 1-hexadec-9-enoyl-sn-glycerol 3-phosphate + H2O => Glycerol 3-phosphate + H+ + Hexadecenoate (n-C16:1) in the cytosol. Lysophospholipase L1 (2-acylglycerophosphotidate, n-C16:1), encoded by Serratia_liquefaciens_S45_bc45__testmultiplegenomes.RAST.CDS.1723.
- Glycerol 3-phosphate + Octadecanoyl-ACP (n-C18:0ACP) => 1-octadecanoyl-sn-glycerol 3-phosphate + acyl carrier protein in the cytosol. glycerol-3-phosphate acyltransferase (C18:0) (EC 2.3.1.15), encoded by Serratia_liquefaciens_S45_bc45__testmultiplegenomes.RAST.CDS.2394.
- 1-octadecanoyl-sn-glycerol 3-phosphate + Octadecanoyl-ACP (n-C18:0ACP) => acyl carrier protein + 1,2-dioctadecanoyl-sn-glycerol 3-phosphate in the cytosol. 1-octadecanoyl-sn-glycerol 3-phosphate O-acyltransferase (n-C18:0) (EC 2.3.1.51), no gene assigned.
- 1-octadecanoyl-sn-glycerol 3-phosphate + H2O => Glycerol 3-phosphate + H+ + octadecanoate (n-C18:0) in the cytosol. Lysophospholipase L1 (2-acylglycerophosphotidate, n-C18:0), encoded by Serratia_liquefaciens_S45_bc45__testmultiplegenomes.RAST.CDS.1723.
- Glycerol 3-phosphate + cis-octadec-11-enoyl-[acyl-carrier protein] (n-C18:1) => 1-octadec-11-enoyl-sn-glycerol 3-phosphate + acyl carrier protein in the cytosol. glycerol-3-phosphate acyltransferase (C18:1) (EC 2.3.1.15), encoded by Serratia_liquefaciens_S45_bc45__testmultiplegenomes.RAST.CDS.2394.
- 1-octadec-11-enoyl-sn-glycerol 3-phosphate + cis-octadec-11-enoyl-[acyl-carrier protein] (n-C18:1) => acyl carrier protein + 1,2-dioctadec-11-enoyl-sn-glycerol 3-phosphate in the cytosol. 1-octadec-7-enoyl-sn-glycerol 3-phosphate O-acyltransferase (n-C18:1) (EC 2.3.1.51), encoded by Serratia_liquefaciens_S45_bc45__testmultiplegenomes.RAST.CDS.2672.
- CTP + H+ + 1,2-dioctadec-11-enoyl-sn-glycerol 3-phosphate => CDP-1,2-dioctadec-11-enoylglycerol + Diphosphate in the cytosol. CDP-diacylglycerol synthetase (n-C18:1) (EC 2.7.7.41), encoded by Serratia_liquefaciens_S45_bc45__testmultiplegenomes.RAST.CDS.3027.
- CDP-1,2-dioctadec-11-enoylglycerol + H2O => CMP + 2 H+ + 1,2-dioctadec-11-enoyl-sn-glycerol 3-phosphate in the cytosol. CDP-Diacylglycerol pyrophostatase (n-C18:1) (EC 3.6.1.26), encoded by Serratia_liquefaciens_S45_bc45__testmultiplegenomes.RAST.CDS.2112.
- CDP-1,2-dioctadec-11-enoylglycerol + Glycerol 3-phosphate => CMP + H+ + Phosphatidylglycerophosphate (dioctadec-11-enoyl, n-C18:1) in the cytosol. Phosphatidylglycerol synthase (n-C18:1) (EC 2.7.8.5), encoded by Serratia_liquefaciens_S45_bc45__testmultiplegenomes.RAST.CDS.5335.
- H2O + Phosphatidylglycerophosphate (dioctadec-11-enoyl, n-C18:1) => Phosphatidylglycerol (dioctadec-11-enoyl, n-C18:1) + phosphate in the cytosol. phosphatidylglycerol phosphate phosphatase (n-C18:1) (EC 3.1.3.27), encoded by Serratia_liquefaciens_S45_bc45__testmultiplegenomes.RAST.CDS.833 or Serratia_liquefaciens_S45_bc45__testmultiplegenomes.RAST.CDS.4373.
- CDP-1,2-dioctadec-11-enoylglycerol + L-serine => CMP + H+ + phosphatidylserine (dioctadec-11-enoyl, n-C18:1) in the cytosol. Phosphatidylserine syntase (n-C18:1) (EC 2.7.8.8), encoded by Serratia_liquefaciens_S45_bc45__testmultiplegenomes.RAST.CDS.3065.
- H+ + phosphatidylserine (dioctadec-11-enoyl, n-C18:1) => CO2 + phosphatidylethanolamine (dioctadec-11-enoyl, n-C18:1) in the cytosol. Phosphatidylserine decarboxylase (n-C18:1) (EC 4.1.1.65), encoded by Serratia_liquefaciens_S45_bc45__testmultiplegenomes.RAST.CDS.1567 or Serratia_liquefaciens_S45_bc45__testmultiplegenomes.RAST.CDS.794.
- 1-octadec-11-enoyl-sn-glycerol 3-phosphate + H2O => Glycerol 3-phosphate + H+ + octadecenoate (n-C18:1) in the cytosol. Lysophospholipase L1 (2-acylglycerophosphotidate, n-C18:1), encoded by Serratia_liquefaciens_S45_bc45__testmultiplegenomes.RAST.CDS.1723.
- fa4coa,Anteiso-C15:0 CoA Anteisopentadecanoyl-CoA + Glycerol 3-phosphate + H+ => 1-anteisopentadecanoyl-sn-glycerol 3-phosphate (12-methyl-tetradecanoyl, anteiso-C15) + CoA in the cytosol. anteisopentadecanoyl-glycerol-3-phosphate O-acyltransferase, encoded by Serratia_liquefaciens_S45_bc45__testmultiplegenomes.RAST.CDS.2394.
- fa12coa,Anteiso-C17:0 CoA Anteisoheptadecanoyl-CoA + Glycerol 3-phosphate => 1-anteisoheptadecanoyl-sn-glycerol 3-phosphate (14-methyl-hexadecanoyl, anteiso-C17) + CoA in the cytosol. anteisoheptadecanoyl-glycerol-3-phosphate O-acyltransferase, encoded by Serratia_liquefaciens_S45_bc45__testmultiplegenomes.RAST.CDS.2394.
- Glycerol 3-phosphate + H+ + fa1coa,Iso-C14:0 CoA Isotetradecanoyl-CoA => 1-isotetradecanoyl-sn-glycerol 3-phosphate (12-methyl-tridecanoyl, iso-C14) + CoA in the cytosol. isotetradecanoyl-glycerol-3-phosphate O-acyltransferase, encoded by Serratia_liquefaciens_S45_bc45__testmultiplegenomes.RAST.CDS.2394.
- Glycerol 3-phosphate + H+ + fa3coa,Iso-C15:0 CoA Isopentadecanoyl-CoA => 1-isopentadecanoyl-sn-glycerol 3-phosphate (13-methyl-tetradecanoyl, iso-C15) + CoA in the cytosol. isopentadecanoyl-glycerol-3-phosphate O-acyltransferase, encoded by Serratia_liquefaciens_S45_bc45__testmultiplegenomes.RAST.CDS.2394.
- Glycerol 3-phosphate + H+ + fa6coa,Iso-C16:0 CoA Isohexadecanoyl-CoA => 1-isohexadecanoyl-sn-glycerol 3-phosphate (14-methyl-pentadecanoyl, iso-C16) + CoA in the cytosol. isohexadecanoyl-glycerol-3-phosphate O-acyltransferase, encoded by Serratia_liquefaciens_S45_bc45__testmultiplegenomes.RAST.CDS.2394.
- Glycerol 3-phosphate + fa11coa, Iso-C17:0 CoA Isoheptadecanoyl-CoA => 1-isoheptadecanoyl-sn-glycerol 3-phosphate (15-methyl-hexadecanoyl, iso-C17) + CoA in the cytosol. isoheptadecanoyl-glycerol-3-phosphate O-acyltransferase, encoded by Serratia_liquefaciens_S45_bc45__testmultiplegenomes.RAST.CDS.2394.
- Glycerol 3-phosphate + NAD+ <=> Dihydroxyacetone phosphate + H+ + NADH in the cytosol. Glycerol-3-Phosphate Dehydrogenase (NAD) (EC 1.1.1.8, 1.1.1.94), encoded by Serratia_liquefaciens_S45_bc45__testmultiplegenomes.RAST.CDS.2037.
- Dihydroxyacetone phosphate + H2O => glycerone + phosphate in the cytosol. Alkaline Phosphatase (EC 3.1.3, 3.1.3.1, 3.1.3.2), encoded by Serratia_liquefaciens_S45_bc45__testmultiplegenomes.RAST.CDS.255 or Serratia_liquefaciens_S45_bc45__testmultiplegenomes.RAST.CDS.254.
- Glycerol 3-phosphate + NADP+ => Dihydroxyacetone phosphate + H+ + NADPH in the cytosol. glycerol-3-phosphate dehydrogenase (NADP) (EC 1.1.1.94), encoded by Serratia_liquefaciens_S45_bc45__testmultiplegenomes.RAST.CDS.2037.
- Glycerol 3-phosphate + Ubiquinone-8 => Dihydroxyacetone phosphate + Ubiquinol-8 in the cytosol. glycerol-3-phosphate dehydrogenase (ubiquinone-8), encoded by Serratia_liquefaciens_S45_bc45__testmultiplegenomes.RAST.CDS.2200 or Serratia_liquefaciens_S45_bc45__testmultiplegenomes.RAST.CDS.1716 or (Serratia_liquefaciens_S45_bc45__testmultiplegenomes.RAST.CDS.1717 and Serratia_liquefaciens_S45_bc45__testmultiplegenomes.RAST.CDS.1718).
- Glycerol 3-phosphate + Menaquinone 8 => Dihydroxyacetone phosphate + Menaquinol 8 in the cytosol. glycerol-3-phosphate dehydrogenase (menaquinone-8), encoded by Serratia_liquefaciens_S45_bc45__testmultiplegenomes.RAST.CDS.2200 or (Serratia_liquefaciens_S45_bc45__testmultiplegenomes.RAST.CDS.1717 and Serratia_liquefaciens_S45_bc45__testmultiplegenomes.RAST.CDS.1718).
- 2-Demethylmenaquinone 8 + Glycerol 3-phosphate => 2-Demethylmenaquinol 8 + Dihydroxyacetone phosphate in the cytosol. glycerol-3-phosphate dehydrogenase (demethylmenaquinone-8) (EC 1.1.99.5), encoded by Serratia_liquefaciens_S45_bc45__testmultiplegenomes.RAST.CDS.2200 or (Serratia_liquefaciens_S45_bc45__testmultiplegenomes.RAST.CDS.1717 and Serratia_liquefaciens_S45_bc45__testmultiplegenomes.RAST.CDS.1718).
- FAD + Glycerol 3-phosphate => Dihydroxyacetone phosphate + FADH2 in the cytosol. glycerol 3 phosphate dehydrogenase FAD irreversible, encoded by Serratia_liquefaciens_S45_bc45__testmultiplegenomes.RAST.CDS.1718 or Serratia_liquefaciens_S45_bc45__testmultiplegenomes.RAST.CDS.1717 or Serratia_liquefaciens_S45_bc45__testmultiplegenomes.RAST.CDS.2200.
- CDP-1,2-dioctadecanoylglycerol + Glycerol 3-phosphate => CMP + H+ + Phosphatidylglycerophosphate (dioctadecanoyl, n-C18:0) in the cytosol. Phosphatidylglycerol synthase (n-C18:0) (EC 2.7.8.5), encoded by Serratia_liquefaciens_S45_bc45__testmultiplegenomes.RAST.CDS.5335.
- H2O + Phosphatidylglycerophosphate (dioctadecanoyl, n-C18:0) => Phosphatidylglycerol (dioctadecanoyl, n-C18:0) + phosphate in the cytosol. phosphatidylglycerol phosphate phosphatase (n-C18:0) (EC 3.1.3.27), encoded by Serratia_liquefaciens_S45_bc45__testmultiplegenomes.RAST.CDS.833 or Serratia_liquefaciens_S45_bc45__testmultiplegenomes.RAST.CDS.4373.
- 2 Phosphatidylglycerol (dioctadecanoyl, n-C18:0) <=> cardiolipin (tetraoctadecanoyl, n-C18:0) + Glycerol in the cytosol. stearoyl-cardiolipin synthase, no gene assigned.

Subsystem: Glycerophospholipid metabolism